Pathway: Valine, leucine and isoleucine degradation - Mesoplasma florum L1
KEGG pathway mfl00280
Organism: Mesoplasma florum L1 (Prokaryotes > Bacteria > Mycoplasmatota > Mesoplasma)
Projected from a reference pathway through KEGG orthologs, so not all of it need apply to this organism.
Class: Metabolism > Amino acid metabolism

## Reactions
  Enzyme N6-(dihydrolipoyl)lysine => Enzyme N6-(lipoyl)lysine. Enzyme N6-(dihydrolipoyl)lysine + NAD+ <=> Enzyme N6-(lipoyl)lysine + NADH + H+ (R07618, EC 1.8.1.4). Catalysed by dihydrolipoyl dehydrogenase: Mfl042.
